A KEGG organism pathway
Organism: Chlamydia trachomatis J/6276tet1 (Prokaryotes > Bacteria > Chlamydiota > Chlamydia)
The steps and any description are KEGG's general ones. This genome's genes are matched to them by orthology.

## Reactions
* UDP-N-acetyl-alpha-D-glucosamine => UDP-N-acetyl-3-(1-carboxyvinyl)-D-glucosamine. Phosphoenolpyruvate + UDP-N-acetyl-alpha-D-glucosamine <=> UDP-N-acetyl-3-(1-carboxyvinyl)-D-glucosamine + Orthophosphate (R00660, EC 2.5.1.7). Catalysed by UDP-N-acetylglucosamine 1-carboxyvinyltransferase: CTJTET1_02400.
* UDP-N-acetyl-3-(1-carboxyvinyl)-D-glucosamine => UDP-N-acetylmuramate. UDP-N-acetylmuramate + NAD+ <=> UDP-N-acetyl-3-(1-carboxyvinyl)-D-glucosamine + NADH + H+ (R03191, EC 1.3.1.98). Catalysed by UDP-N-acetylmuramate dehydrogenase: murB (CTJTET1_04610).
* UDP-N-acetylmuramoyl-L-alanine => UDP-N-acetylmuramoyl-L-alanyl-D-glutamate. ATP + UDP-N-acetylmuramoyl-L-alanine + D-Glutamate <=> ADP + Orthophosphate + UDP-N-acetylmuramoyl-L-alanyl-D-glutamate (R02783, EC 6.3.2.9). Catalysed by UDP-N-acetylmuramoylalanine--D-glutamate ligase: murD (CTJTET1_04215).
* UDP-N-acetylmuramoyl-L-alanyl-gamma-D-glutamyl-L-lysine + D-Alanyl-D-alanine => UDPMurNAc(oyl-L-Ala-D-gamma-Glu-L-Lys-D-Ala-D-Ala). ATP + UDP-N-acetylmuramoyl-L-alanyl-gamma-D-glutamyl-L-lysine + D-Alanyl-D-alanine <=> ADP + Orthophosphate + UDPMurNAc(oyl-L-Ala-D-gamma-Glu-L-Lys-D-Ala-D-Ala) (R04573, EC 6.3.2.10). Catalysed by UDP-N-acetylmuramoyl-tripeptide--D-alanyl-D-alanine ligase: CTJTET1_04205.
* UDPMurNAc(oyl-L-Ala-D-gamma-Glu-L-Lys-D-Ala-D-Ala) + di-trans,poly-cis-Undecaprenyl phosphate => MurAc(oyl-L-Ala-D-gamma-Glu-L-Lys-D-Ala-D-Ala)-diphospho-undecaprenol. UDPMurNAc(oyl-L-Ala-D-gamma-Glu-L-Lys-D-Ala-D-Ala) + di-trans,poly-cis-Undecaprenyl phosphate <=> UMP + MurAc(oyl-L-Ala-D-gamma-Glu-L-Lys-D-Ala-D-Ala)-diphospho-undecaprenol (R05629, EC 2.7.8.13). Catalysed by phospho-N-acetylmuramoyl-pentapeptide-transferase: mraY (CTJTET1_04210).
* MurAc(oyl-L-Ala-D-gamma-Glu-L-Lys-D-Ala-D-Ala)-diphospho-undecaprenol => Undecaprenyl-diphospho-N-acetylmuramoyl-(N-acetylglucosamine)-L-alanyl-gamma-D-glutamyl-L-lysyl-D-alanyl-D-alanine. MurAc(oyl-L-Ala-D-gamma-Glu-L-Lys-D-Ala-D-Ala)-diphospho-undecaprenol + UDP-N-acetyl-alpha-D-glucosamine <=> Undecaprenyl-diphospho-N-acetylmuramoyl-(N-acetylglucosamine)-L-alanyl-gamma-D-glutamyl-L-lysyl-D-alanyl-D-alanine + UDP (R05662, EC 2.4.1.227). Catalysed by UDP-N-acetylglucosamine--N-acetylmuramyl-(pentapeptide) pyrophosphoryl-undecaprenol N-acetylglucosamine transferase: murG (CTJTET1_04230).
* UDP-N-acetylmuramoyl-L-alanyl-D-glutamate => UDP-N-acetylmuramoyl-L-alanyl-gamma-D-glutamyl-meso-2,6-diaminopimelate. ATP + UDP-N-acetylmuramoyl-L-alanyl-D-glutamate + meso-2,6-Diaminoheptanedioate <=> ADP + Orthophosphate + UDP-N-acetylmuramoyl-L-alanyl-gamma-D-glutamyl-meso-2,6-diaminopimelate (R02788, EC 6.3.2.13). Catalysed by UDP-N-acetylmuramoyl-L-alanyl-D-glutamate--2,6-diaminopimelate ligase: murE (CTJTET1_01395).
* UDP-N-acetylmuramoyl-L-alanyl-gamma-D-glutamyl-meso-2,6-diaminopimelate + D-Alanyl-D-alanine => UDP-N-acetylmuramoyl-L-alanyl-D-glutamyl-6-carboxy-L-lysyl-D-alanyl-D-alanine. ATP + UDP-N-acetylmuramoyl-L-alanyl-gamma-D-glutamyl-meso-2,6-diaminopimelate + D-Alanyl-D-alanine <=> ADP + Orthophosphate + UDP-N-acetylmuramoyl-L-alanyl-D-glutamyl-6-carboxy-L-lysyl-D-alanyl-D-alanine (R04617, EC 6.3.2.10). Catalysed by UDP-N-acetylmuramoyl-tripeptide--D-alanyl-D-alanine ligase: CTJTET1_04205.
* UDP-N-acetylmuramoyl-L-alanyl-D-glutamyl-6-carboxy-L-lysyl-D-alanyl-D-alanine + di-trans,poly-cis-Undecaprenyl phosphate => Undecaprenyl-diphospho-N-acetylmuramoyl-L-alanyl-D-glutamyl-meso-2,6-diaminopimeloyl-D-alanyl-D-alanine. UDP-N-acetylmuramoyl-L-alanyl-D-glutamyl-6-carboxy-L-lysyl-D-alanyl-D-alanine + di-trans,poly-cis-Undecaprenyl phosphate <=> UMP + Undecaprenyl-diphospho-N-acetylmuramoyl-L-alanyl-D-glutamyl-meso-2,6-diaminopimeloyl-D-alanyl-D-alanine (R05630, EC 2.7.8.13). Catalysed by phospho-N-acetylmuramoyl-pentapeptide-transferase: mraY.
* Undecaprenyl-diphospho-N-acetylmuramoyl-L-alanyl-D-glutamyl-meso-2,6-diaminopimeloyl-D-alanyl-D-alanine => Undecaprenyl-diphospho-N-acetylmuramoyl-(N-acetylglucosamine)-L-alanyl-D-glutamyl-meso-2,6-diaminopimeloyl-D-alanyl-D-alanine. Undecaprenyl-diphospho-N-acetylmuramoyl-L-alanyl-D-glutamyl-meso-2,6-diaminopimeloyl-D-alanyl-D-alanine + UDP-N-acetyl-alpha-D-glucosamine <=> Undecaprenyl-diphospho-N-acetylmuramoyl-(N-acetylglucosamine)-L-alanyl-D-glutamyl-meso-2,6-diaminopimeloyl-D-alanyl-D-alanine + UDP (R05032, EC 2.4.1.227). Catalysed by UDP-N-acetylglucosamine--N-acetylmuramyl-(pentapeptide) pyrophosphoryl-undecaprenol N-acetylglucosamine transferase: murG.
* UDP-N-acetyl-3-(1-carboxyvinyl)-D-glucosamine => UDP-N-acetylmuramate. UDP-N-acetylmuramate + NADP+ <=> UDP-N-acetyl-3-(1-carboxyvinyl)-D-glucosamine + NADPH + H+ (R03192, EC 1.3.1.98). Catalysed by UDP-N-acetylmuramate dehydrogenase: murB.
* D-Alanine <=> D-Alanyl-D-alanine. ATP + 2 D-Alanine <=> ADP + Orthophosphate + D-Alanyl-D-alanine (R01150, EC 6.3.2.4). Catalysed by D-alanine-D-alanine ligase: CTJTET1_04235.
* trans,trans-Farnesyl diphosphate => di-trans,poly-cis-Undecaprenyl diphosphate. trans,trans-Farnesyl diphosphate + 8 Isopentenyl diphosphate <=> di-trans,poly-cis-Undecaprenyl diphosphate + 8 Diphosphate (R06447, EC 2.5.1.31). Catalysed by undecaprenyl diphosphate synthase: CTJTET1_02370.

## Other genes on the map
* CTJTET1_01400: penicillin-binding protein [K03587; EC 3.4.16.4]
* CTJTET1_02920: D-alanyl-D-alanine carboxypeptidase [K07258; EC 3.4.16.4]

Name of this pathway: Peptidoglycan biosynthesis - Chlamydia trachomatis J/6276tet1
KEGG pathway ctjt00550
Class: Metabolism > Glycan biosynthesis and metabolism
